alpha-Linolenic acid metabolism in Bacteroides salanitronis (strain DSM 18170 / JCM 13567 / BL78)
Subsystem of Path2Models BMID000000141882, a genome-scale metabolic model of Bacteroides salanitronis (strain DSM 18170 / JCM 13567 / BL78). It holds 3 reactions and 1 gene.
The model assigns no subsystems; reactions are grouped by the KEGG pathway of their KEGG reaction, so a group may be only a fragment of its pathway. Arrows are two-way because the pipeline did not curate directions.

1. R07889, EC 4.2.1.17, 4.2.1.74
   H2O + OPC8-trans-2-enoyl-CoA <=> OPC8-3-hydroxyacyl-CoA  (intracellular)
   Genes: MetaCyc_GHA0_2835_MONOMER

2. R07897, EC 4.2.1.17, 4.2.1.74
   H2O + OPC4-trans-2-enoyl-CoA <=> OPC4-3-hydroxyacyl-CoA  (intracellular)
   Genes: MetaCyc_GHA0_2835_MONOMER

3. R07893, EC 4.2.1.17, 4.2.1.74
   H2O + OPC6-trans-2-enoyl-CoA <=> OPC6-3-hydroxyacyl-CoA  (intracellular)
   Genes: MetaCyc_GHA0_2835_MONOMER